One subsystem of AGORA 1.03 Bacillus clausii KSM-K16, a genome-scale metabolic model of Bacillus clausii KSM-K16: 12 reactions and 14 genes.

1. 3-deoxy-D-arabino-heptulosonate 7-phosphate synthetase, EC 2.5.1.54
   D-Erythrose 4-phosphate + H2O + Phosphoenolpyruvate -> 2-Dehydro-3-deoxy-D-arabino-heptonate 7-phosphate + phosphate  (cytosol)
   Genes: g.2880.peg.2649 and unknown genes

2. 3-dehydroquinate synthase, EC 4.2.3.4
   2-Dehydro-3-deoxy-D-arabino-heptonate 7-phosphate -> 3-Dehydroquinate + phosphate  (cytosol)
   Genes: g.2880.peg.1043

3. 3-dehydroquinate dehydratase, irreversible, EC 4.2.1.10
   3-Dehydroquinate -> 3-Dehydroshikimate + H2O  (cytosol)
   Genes: g.2880.peg.3451

4. 3-Dehydroshikimate hydro-lyase, EC 4.2.1.118
   3-Dehydroshikimate -> Protocatechuate + H2O  (cytosol)
   Genes: g.2880.peg.1157

5. shikimate dehydrogenase, EC 1.1.1.25, 1.1.1.282
   3-Dehydroshikimate + H+ + NADPH <-> NADP+ + Shikimate  (cytosol)
   Genes: g.2880.peg.445

6. shikimate kinase, EC 2.7.1.71
   ATP + Shikimate -> ADP + H+ + Shikimate 5-phosphate  (cytosol)
   Genes: 66692.3.peg.2169

7. 3-phosphoshikimate 1-carboxyvinyltransferase, EC 2.5.1.19
   Phosphoenolpyruvate + Shikimate 5-phosphate <-> 5-O-(1-Carboxyvinyl)-3-phosphoshikimate + phosphate  (cytosol)
   Genes: 66692.3.peg.1947 or 66692.3.peg.840

8. chorismate synthase, EC 4.2.3.5
   5-O-(1-Carboxyvinyl)-3-phosphoshikimate -> chorismate + phosphate  (cytosol)
   Genes: 66692.3.peg.1936

9. chorismate mutase, EC 5.4.99.5
   chorismate -> Prephenate  (cytosol)
   Genes: 66692.3.peg.1938 or 66692.3.peg.2654

10. L-arogenate:2-oxoglutarate aminotransferase
   L-Arogenate + Oxaloacetate <-> L-aspartate(1-) + Prephenate  (cytosol)
   Genes: 66692.3.peg.1945

11. prephenate dehydratase, EC 4.2.1.51, 4.2.1.91
   H+ + Prephenate -> CO2 + H2O + keto-phenylpyruvate  (cytosol)
   Genes: 66692.3.peg.1506

12. Phenylalanine Transaminase, EC 2.6.1.1, 2.6.1.5, 2.6.1.57
   2-Oxoglutarate + L-phenylalanine <-> L-glutamate(1-) + keto-phenylpyruvate  (cytosol)
   Genes: 66692.6.peg.2024

Genes: 66692.3.peg.1938, 66692.3.peg.2654, 66692.3.peg.1936, g.2880.peg.2649, g.2880.peg.1043, g.2880.peg.3451, g.2880.peg.1157, 66692.3.peg.1945, 66692.6.peg.2024, 66692.3.peg.1506, 66692.3.peg.1947, 66692.3.peg.840, g.2880.peg.445, 66692.3.peg.2169

Subsystem: Phenylalanine metabolism